One subsystem of GCA_000011065.1 (dienerlab/2026_strain_course), a genome-scale metabolic model of an organism or community that the file does not name: 5 reactions and 3 genes.

reaction | equation | compartment | EC | gene rule | PMID
acetyl-CoA:L-serine O-acetyltransferase | Acetyl-CoA + L-Serine -> CoA + O-Acetyl-L-serine | cytosol | 2.3.1.30 | AE015928_1_3338 | -
O3-Acetyl-L-serine acetate-lyase (adding hydrogen sulfide) | O-Acetyl-L-serine + H2S2O3 <-> H+ + Acetate + S-sulfocysteine | cytosol | 2.5.1.47 | AE015928_1_1901 or AE015928_1_3151 | -
Glutathione:protein-disulfide oxidoreductase | 2 GSH + Insulin <-> Oxidized glutathione + Insulin dithiol | cytosol | 1.8.4.2 | - | -
Glutathione:protein-disulfide oxidoreductase | Oxidized glutathione + Protein dithiol <-> 2 GSH + Protein disulfide | cytosol | 1.8.4.2 | - | -
glutaredoxin reductase | 2 GSH + glutaredoxin (oxidized) <-> Oxidized glutathione + glutaredoxin (reduced) | cytosol | 1.8.4.2 | - | -

Genes: AE015928_1_3338, AE015928_1_1901, AE015928_1_3151

Subsystem: L-cysteine biosynthesis VII (from S-sulfo-L-cysteine)